438033.10 (emmamglass/ProbioticsAndWomensHealth): Streptomycin biosynthesis
Organism: Ruminococcus gauvreauii
7 reactions and 33 genes.
The model file names no subsystems; reactions are grouped by the subsystem or pathway that their identifiers have in BiGG, VMH, KEGG or MetaCyc, so a group may be only a fragment of its pathway.
Gene identifiers with a prefix, such as bce:BC0441, appear to be sequence matches in KEGG and can belong to other species.

reaction | equation | compartment | EC | gene rule | PMID
Hexokinase | D-Glucose + ATP ⇌ ADP + H+ + D-glucose-6-phosphate | cytosol | 2.7.1.1, 2.7.1.2 | bce:BC0441 or bpro:PMF13cell1_05332 or vhl:BME96_16225 or asla:NCTC11923_00598 or cth:Cthe_0390 or bcoh:BC6307_10380 or tvu:AB849_005950 or fpf:DCC35_07395 | -
Dttp:Alpha-D-Glucose-1-Phosphate Thymidylyltransferase | TTP + Glucose-1-phosphate ⇌ dTDPglucose + PPi | cytosol | 2.7.7.24 | rob:CK5_33660 or blau:DQQ01_01325 | -
Dtdp-Glucose 4,6-Dehydratase | dTDPglucose → dTDP-4-oxo-6-deoxy-D-glucose + H2O | cytosol | 4.2.1.46 | rgn:RGna_17560 or blau:DQQ01_01320 | -
dTDP-4-dehydro-6-deoxy-D-glucose 3,5-epimerase | dTDP-4-oxo-6-deoxy-D-glucose ⇌ dTDP-4-oxo-L-rhamnose | cytosol | 5.1.3.13 | rob:CK5_33670 | -
Dtdp-4-Dehydrorhamnose Reductase | dTDP-4-oxo-L-rhamnose + NADPH + H+ ⇌ dTDP-rhamnose + NADP | cytosol | 1.1.1.133 | arf:AR1Y2_3462 or byl:A4V09_05325 | -
Myo-Inositol-1(Or 4)-Monophosphatase | Inositol 3-phosphate + H2O → Phosphate + L-Inositol | cytosol | 3.1.3.25 | lacy:A4V08_00195 or byl:A4V09_18865 | -
myo-Inositol:NAD+ 2-oxidoreductase | L-Inositol + NAD ⇌ 2-Inosose + NADH + H+ | cytosol | 1.1.1.18 | puf:UFO1_3145 or aqs:DKK66_02440 or ctyk:CTK_C07600 or ssm:Spirs_0753 or mas:Mahau_2741 or arf:AR1Y2_1057 or stsi:A4E84_00665 or crs:FQB35_04075 or clo:HMPREF0868_0021 or acac:EYQ97_11960 or msv:Mesil_2654 or obj:EIO64_04100 or bpro:PMF13cell1_02371 or bpro:PMF13cell1_02177 or byl:A4V09_23355 or paen:P40081_11740 | -